AGORA2 Acinetobacter baumannii AB5256: NAD metabolism
Organism: Acinetobacter baumannii AB5256
19 reactions and 19 genes.

reaction | equation | compartment | EC | gene rule | PMID
L-aspartate oxidase | L-aspartate + H2O + O2 => Hydrogen peroxide + Ammonium + Oxaloacetate | cytosol | 1.4.3.16 | H022_RS0118365 | -
L-aspartate oxidase | L-aspartate + Fumarate => H+ + Iminoaspartate + Succinate | cytosol | 1.4.3.16 | - | -
quinolinate synthase | Dihydroxyacetone phosphate + Iminoaspartate => 2 H2O + phosphate + quinolinate(2-) | cytosol | 4.1.99.- | 1116235.3.1405.peg | -
Nicotinate-Nucleotide Diphosphorylase (Carboxylating) | 2 H+ + 5-Phospho-alpha-D-ribose 1-diphosphate + quinolinate(2-) => CO2 + Nicotinate D-ribonucleotide + Diphosphate | cytosol | 2.4.2.19 | 1116235.3.802.peg | -
Nicotinate-Nucleotide Adenylyltransferase | ATP + H+ + Nicotinate D-ribonucleotide => Deamino-NAD+ + Diphosphate | cytosol | 2.7.7.1, 2.7.7.18 | 1116235.3.3533_6.peg | -
NAD synthase (nh3) | ATP + Deamino-NAD+ + Ammonium => AMP + H+ + NAD+ + Diphosphate | cytosol | 6.3.1.5, 6.3.5.1 | 1116235.3.1548.peg | -
NAD Synthase (Glutamine-Hydrolysing) | ATP + Deamino-NAD+ + L-glutamine + H2O => AMP + L-glutamate + H+ + NAD+ + Diphosphate | cytosol | 6.3.5.1 | H022_RS0108295 | -
Nicotinate-nucleotide dimethylbenzimidazole phosphoribosyltransferase | 5,6-Dimethylbenzimidazole + Nicotinate D-ribonucleotide => N1-(5-Phospho-alpha-D-ribosyl)-5,6-dimethylbenzimidazole + H+ + Nicotinate | cytosol | 2.4.2.21 | H022_RS0111865 | -
NAPRTase | H+ + Nicotinate + 5-Phospho-alpha-D-ribose 1-diphosphate => Nicotinate D-ribonucleotide + Diphosphate | cytosol | 2.4.2.11 | H022_RS0102500 | -
Nicotinate D-Ribonucleotide Phosphohydrolase | H2O + Nicotinate D-ribonucleotide => Nicotinate D-ribonucleoside + phosphate | cytosol | 3.1.3.-, 3.1.3.5 | H022_RS0111310 | -
nucleotide phosphatase | H+ + Nicotinate + alpha-D-Ribose 1-phosphate <=> Nicotinate D-ribonucleoside + phosphate | cytosol | 2.4.2.1 | H022_RS0102660 | -
L-aspartate oxidase | L-aspartate + O2 => Hydrogen peroxide + H+ + Iminoaspartate | cytosol | 1.4.3.16 | 1116235.3.3513.peg | -
NAD Kinase | ATP + NAD+ => ADP + H+ + NADP+ | cytosol | 2.7.1.23 | H022_RS0117160 | -
NAD kinase (dTTP) | dTTP + NAD+ => dTDP + H+ + NADP+ | cytosol | 2.7.1.23 | H022_RS0117160 | -
Purine-Nucleoside Phosphorylase | phosphate + N-Ribosylnicotinamide <=> H+ + Nicotinamide + alpha-D-Ribose 1-phosphate | cytosol | 2.4.2.-, 2.4.2.1 | H022_RS0102660 | -
Nicotinamide Ribotide (NMN) Synthetase | H+ + Nicotinamide + 5-Phospho-alpha-D-ribose 1-diphosphate => NMN + Diphosphate | cytosol | 2.4.2.12 | H022_RS0110910 | -
nicotinamide-nucleotide adenylyltransferase | ATP + H+ + NMN => NAD+ + Diphosphate | cytosol | 2.7.7.1, 2.7.7.18 | H022_RS0118460 | -
nicotinamidase | H2O + Nicotinamide => Nicotinate + Ammonium | cytosol | 3.5.1.19 | H022_RS0102675 | -
NAD(P) transhydrogenase (B-specific) | NAD+ + NADPH <=> NADH + NADP+ | cytosol | 1.6.1.1 | H022_RS0117425 or (H022_RS0105285 or H022_RS0105290) or H022_RS0105280 | -